Citrate cycle (TCA cycle) - Agrococcus sp. Marseille-Q4369
KEGG pathway agro00020
Organism: Agrococcus sp. Marseille-Q4369 (Prokaryotes > Bacteria > Actinomycetota > Agrococcus)
Projected from a reference pathway through KEGG orthologs, so not all of it need apply to this organism.
Class: Metabolism > Carbohydrate metabolism

[Citrate cycle (TCA cycle, Krebs cycle) (module M00009, complete in this genome)]
1. Acetyl-CoA + Oxaloacetate <=> Citrate. Citrate + CoA <=> Acetyl-CoA + H2O + Oxaloacetate (R00351, EC 2.3.3.1, 2.3.3.5). Catalysed by citrate synthase: JSQ78_13615; 2-methylcitrate synthase: JSQ78_05650.
2. Citrate <=> Isocitrate. Citrate <=> cis-Aconitate + H2O (R01325, EC 4.2.1.3). Catalysed by aconitate hydratase A / 2-methylisocitrate dehydratase: acnA (JSQ78_01905). Then: Isocitrate <=> cis-Aconitate + H2O (R01900, EC 4.2.1.3). Catalysed by aconitate hydratase A / 2-methylisocitrate dehydratase: acnA. Alternatively: Citrate <=> Isocitrate (R01324, EC 4.2.1.3). Catalysed by aconitate hydratase A / 2-methylisocitrate dehydratase: acnA.
3. Isocitrate => 2-Oxoglutarate. Isocitrate + NADP+ <=> Oxalosuccinate + NADPH + H+ (R01899, EC 1.1.1.42). Catalysed by isocitrate dehydrogenase: JSQ78_06610. Then: Oxalosuccinate <=> 2-Oxoglutarate + CO2 (R00268, EC 1.1.1.42). Catalysed by isocitrate dehydrogenase: JSQ78_06610. Alternatively: Isocitrate + NADP+ <=> 2-Oxoglutarate + CO2 + NADPH + H+ (R00267, EC 1.1.1.42). Catalysed by isocitrate dehydrogenase: JSQ78_06610.
4. 2-Oxoglutarate + Enzyme N6-(lipoyl)lysine => [Dihydrolipoyllysine-residue succinyltransferase] S-succinyldihydrolipoyllysine. 2-Oxoglutarate + Thiamin diphosphate <=> 3-Carboxy-1-hydroxypropyl-ThPP + CO2 (R00621, EC 1.2.4.2). Catalysed by multifunctional 2-oxoglutarate metabolism enzyme: JSQ78_00765. Then: 3-Carboxy-1-hydroxypropyl-ThPP + Enzyme N6-(lipoyl)lysine <=> [Dihydrolipoyllysine-residue succinyltransferase] S-succinyldihydrolipoyllysine + Thiamin diphosphate (R03316, EC 1.2.4.2). Catalysed by multifunctional 2-oxoglutarate metabolism enzyme: JSQ78_00765. Alternatively: 2-Oxoglutarate + Enzyme N6-(lipoyl)lysine <=> [Dihydrolipoyllysine-residue succinyltransferase] S-succinyldihydrolipoyllysine + CO2 (R01700, EC 1.2.4.2). Catalysed by multifunctional 2-oxoglutarate metabolism enzyme: JSQ78_00765.
5. [Dihydrolipoyllysine-residue succinyltransferase] S-succinyldihydrolipoyllysine <=> Succinyl-CoA + Enzyme N6-(dihydrolipoyl)lysine. Succinyl-CoA + Enzyme N6-(dihydrolipoyl)lysine <=> CoA + [Dihydrolipoyllysine-residue succinyltransferase] S-succinyldihydrolipoyllysine (R02570, EC 2.3.1.61). Catalysed by multifunctional 2-oxoglutarate metabolism enzyme: JSQ78_00765.
6. Enzyme N6-(dihydrolipoyl)lysine <=> Enzyme N6-(lipoyl)lysine. Enzyme N6-(dihydrolipoyl)lysine + NAD+ <=> Enzyme N6-(lipoyl)lysine + NADH + H+ (R07618, EC 1.8.1.4). Catalysed by dihydrolipoyl dehydrogenase: lpdA (JSQ78_01800).
7. Succinyl-CoA <=> Succinate. ATP + Succinate + CoA <=> ADP + Orthophosphate + Succinyl-CoA (R00405, EC 6.2.1.5). Catalysed by succinyl-CoA synthetase alpha subunit: sucD (JSQ78_06625); succinyl-CoA synthetase beta subunit: sucC (JSQ78_06630).
8. Succinate <=> Fumarate. Quinone + Succinate <=> Hydroquinone + Fumarate (R02164, EC 1.3.5.1). Catalysed by succinate dehydrogenase flavoprotein subunit: JSQ78_12070; succinate dehydrogenase iron-sulfur subunit: JSQ78_12065; succinate dehydrogenase cytochrome b subunit: sdhC (JSQ78_12080); succinate dehydrogenase membrane anchor subunit: JSQ78_12075.
9. Fumarate <=> (S)-Malate. (S)-Malate <=> Fumarate + H2O (R01082, EC 4.2.1.2). Catalysed by fumarate hydratase, class II: JSQ78_05425.
10. (S)-Malate => Oxaloacetate. (S)-Malate + NAD+ <=> Oxaloacetate + NADH + H+ (R00342, EC 1.1.1.37). Catalysed by malate dehydrogenase: JSQ78_13170. Alternatively: (S)-Malate + Quinone <=> Oxaloacetate + Hydroquinone (R00361, EC 1.1.5.4). Catalysed by malate dehydrogenase (quinone): JSQ78_11815.

[Pyruvate oxidation, pyruvate => acetyl-CoA (module M00307, complete in this genome)]
1. Pyruvate + Thiamin diphosphate => 2-(alpha-Hydroxyethyl)thiamine diphosphate. Pyruvate + Thiamin diphosphate <=> 2-(alpha-Hydroxyethyl)thiamine diphosphate + CO2 (R00014, EC 1.2.4.1). Catalysed by pyruvate dehydrogenase E1 component: aceE (JSQ78_01690).
2. 2-(alpha-Hydroxyethyl)thiamine diphosphate + Enzyme N6-(lipoyl)lysine <=> [Dihydrolipoyllysine-residue acetyltransferase] S-acetyldihydrolipoyllysine + Thiamin diphosphate (R03270, EC 1.2.4.1). Catalysed by pyruvate dehydrogenase E1 component: aceE.
3. [Dihydrolipoyllysine-residue acetyltransferase] S-acetyldihydrolipoyllysine <=> Acetyl-CoA + Enzyme N6-(dihydrolipoyl)lysine. Acetyl-CoA + Enzyme N6-(dihydrolipoyl)lysine <=> CoA + [Dihydrolipoyllysine-residue acetyltransferase] S-acetyldihydrolipoyllysine (R02569, EC 2.3.1.12). Catalysed by pyruvate dehydrogenase E2 component (dihydrolipoyllysine-residue acetyltransferase): sucB (JSQ78_01795).
* Alternative to steps 1-3: Pyruvate => Acetyl-CoA. Pyruvate + CoA + NAD+ <=> Acetyl-CoA + CO2 + NADH + H+ (R00209, EC 1.2.1.104). Catalysed by pyruvate dehydrogenase E1 component: aceE; dihydrolipoyl dehydrogenase: lpdA; pyruvate dehydrogenase E2 component (dihydrolipoyllysine-residue acetyltransferase): sucB.
4. Enzyme N6-(dihydrolipoyl)lysine <=> Enzyme N6-(lipoyl)lysine. Reaction R07618 (lpdA), as in step 6 of module M00009.

[Further reactions]
* Oxaloacetate => Phosphoenolpyruvate. GTP + Oxaloacetate <=> GDP + Phosphoenolpyruvate + CO2 (R00431, EC 4.1.1.32). Catalysed by phosphoenolpyruvate carboxykinase (GTP): JSQ78_05130.
* Oxaloacetate => Phosphoenolpyruvate. ITP + Oxaloacetate <=> IDP + Phosphoenolpyruvate + CO2 (R00726, EC 4.1.1.32). Catalysed by phosphoenolpyruvate carboxykinase (GTP): JSQ78_05130.
* Pyruvate => Oxaloacetate. ATP + Pyruvate + HCO3- <=> ADP + Orthophosphate + Oxaloacetate (R00344, EC 6.4.1.1). Catalysed by pyruvate carboxylase: JSQ78_03895.

[Modules complete in this genome]
* Citrate cycle, first carbon oxidation, oxaloacetate => 2-oxoglutarate (M00010)
* Citrate cycle, second carbon oxidation, 2-oxoglutarate => oxaloacetate (M00011)
* Gluconeogenesis, oxaloacetate => fructose-6P (M00003)
* Citrate cycle (TCA cycle, Krebs cycle) (M00009)
* Pyruvate oxidation, pyruvate => acetyl-CoA (M00307)
* Methylcitrate cycle (M00982)
